TparvaMuguga (maureencarey/paradigm): Valine, leucine and isoleucine degradation
Organism: an organism or community that the file does not name
12 reactions and 5 genes.
The model file names no subsystems; reactions are grouped by the subsystem or pathway that their identifiers have in BiGG, VMH, KEGG or MetaCyc, so a group may be only a fragment of its pathway.

1. 2-oxoisovalerate dehydrogenase (acylating; 4-methyl-2-oxopentaoate), EC 1.2.1.25
   4-Methyl-2-oxopentanoate + CoA + NAD+ -> CO2 + Isovaleryl-CoA + NADH  (cytoplasm)
   Genes: (TP01_0956-t26_1-p1 and TP03_0227-t26_1-p1 and TP04_0457-t26_1-p1) or (TP01_0956-t26_1-p1 and TP04_0457-t26_1-p1 and TP04_0719-t26_1-p1) or (TP01_0956-t26_1-p1 and TP04_0457-t26_1-p1)

2. 2-oxoisovalerate dehydrogenase (acylating; 3-methyl-2-oxobutanoate), EC 1.2.1.25
   3-Methyl-2-oxobutanoate + CoA + NAD+ -> CO2 + Isobutyryl-CoA + NADH  (cytoplasm)
   Genes: (TP01_0956-t26_1-p1 and TP03_0227-t26_1-p1 and TP04_0457-t26_1-p1) or (TP01_0956-t26_1-p1 and TP04_0457-t26_1-p1 and TP04_0719-t26_1-p1) or (TP01_0956-t26_1-p1 and TP04_0457-t26_1-p1)

3. 2-oxoisovalerate dehydrogenase (acylating; 3-methyl-2-oxopentanoate), EC 1.2.1.25
   (S)-3-Methyl-2-oxopentanoate + CoA + NAD+ -> 2-Methylbutanoyl-CoA + CO2 + NADH  (cytoplasm)
   Genes: (TP01_0956-t26_1-p1 and TP03_0227-t26_1-p1 and TP04_0457-t26_1-p1) or (TP01_0956-t26_1-p1 and TP04_0457-t26_1-p1 and TP04_0719-t26_1-p1) or (TP01_0956-t26_1-p1 and TP04_0457-t26_1-p1)

4. 3-hydroxyisobutyryl-coa hydrolase, mitochondrial, EC 3.1.2.4
   (S)-3-Hydroxyisobutyryl-CoA + H2O -> (S)-3-Hydroxyisobutyrate + CoA + H+  (cytoplasm)
   Genes: TP03_0250

5. 3-methyl-2-oxobutanoate dehydrogenase, 2-Methyl-1-hydroxypropyl-ThPP transforming
   2-Methyl-1-hydroxypropyl-ThPP + Lipoamide -> S-(2-Methylpropanoyl)-dihydrolipoamide + Thiamine diphosphate  (cytoplasm)
   Genes: TP01_0956-t26_1-p1 and TP04_0719-t26_1-p1

6. 3-methyl-2-oxobutanoate dehydrogenase, EC 1.2.4.4
   3-Methyl-2-oxobutanoate + H+ + Thiamine diphosphate -> 2-Methyl-1-hydroxypropyl-ThPP + CO2  (cytoplasm)
   Genes: TP01_0956-t26_1-p1 and TP04_0719-t26_1-p1

7. 3-methyl-2-oxobutanoate dehydrogenase, 3-Methyl-2-oxopentanoate transforming, EC 1.2.4.4
   (S)-3-Methyl-2-oxopentanoate + H+ + Thiamine diphosphate -> 2-Methyl-1-hydroxybutyl-ThPP + CO2  (cytoplasm)
   Genes: TP01_0956-t26_1-p1 and TP04_0719-t26_1-p1

8. 3-methyl-2-oxobutanoate dehydrogenase, 2-Methyl-1-hydroxybutyl-ThPP transforming
   2-Methyl-1-hydroxybutyl-ThPP + Lipoamide -> S-(2-Methylbutanoyl)-dihydrolipoamide + Thiamine diphosphate  (cytoplasm)
   Genes: TP01_0956-t26_1-p1 and TP04_0719-t26_1-p1

9. Dihydrolipoyllysine-residue (2-methylpropanoyl)transferase, 2-Methylbutanoyl-CoA forming, EC 2.3.1.168
   S-(2-Methylbutanoyl)-dihydrolipoamide + CoA -> 2-Methylbutanoyl-CoA + Dihydrolipoamide  (cytoplasm)
   Genes: TP04_0457-t26_1-p1

10. 3-methyl-2-oxobutanoate dehydrogenase, 4-Methyl-2-oxopentanoate transforming, EC 1.2.4.4
   4-Methyl-2-oxopentanoate + H+ + Thiamine diphosphate -> 3-Methyl-1-hydroxybutyl-ThPP + CO2  (cytoplasm)
   Genes: TP01_0956-t26_1-p1 and TP04_0719-t26_1-p1

11. 3-methyl-2-oxobutanoate dehydrogenase, 3-Methyl-1-hydroxybutyl-ThPP transforming, EC 1.2.4.4
   3-Methyl-1-hydroxybutyl-ThPP + Lipoamide -> S-(3-Methylbutanoyl)-dihydrolipoamide + Thiamine diphosphate  (cytoplasm)
   Genes: TP01_0956-t26_1-p1 and TP04_0719-t26_1-p1

12. Dihydrolipoyllysine-residue (2-methylpropanoyl)transferase, Isovaleryl-CoA forming, EC 2.3.1.168
   S-(3-Methylbutanoyl)-dihydrolipoamide + CoA -> Dihydrolipoamide + Isovaleryl-CoA  (cytoplasm)
   Genes: TP04_0457-t26_1-p1